Terpenoid backbone biosynthesis in an organism or community that the file does not name
Subsystem of SRR9205538.asm1 (Gibbons-Lab/2021_microbiome_course_data), a genome-scale metabolic model of an organism or community that the file does not name. It holds 4 reactions and 3 genes.
The model file names no subsystems; reactions are grouped by the subsystem or pathway that their identifiers have in BiGG, VMH, KEGG or MetaCyc, so a group may be only a fragment of its pathway.

- Geranylgeranyl diphosphate + Isopentenyl diphosphate -> All trans Pentaprenyl diphosphate + Diphosphate in the cytosol. Geranylgeranyltranstransferase (EC 2.5.1.81), encoded by k141_57_117 or k141_60_297.
- Isopentenyl diphosphate + All trans Pentaprenyl diphosphate -> All trans Hexaprenyl diphosphate + Diphosphate in the cytosol. Trans pentaprenyltranstransferase (EC 2.5.1.-), encoded by k141_60_297.
- 2-C-methyl-D-erythritol 2,4-cyclodiphosphate + Reduced ferredoxin + H+ <-> Oxidized ferredoxin + 1-hydroxy-2-methyl-2-(E)-butenyl 4-diphosphate + H2O in the cytosol. MECDPDH4E, encoded by k141_57_126.
- 2-C-methyl-D-erythritol 2,4-cyclodiphosphate + Nicotinamide adenine dinucleotide phosphate - reduced -> 1-hydroxy-2-methyl-2-(E)-butenyl 4-diphosphate + H2O + Nicotinamide adenine dinucleotide phosphate in the cytosol. 2C-methyl-D-erythritol 2,4 cyclodiphosphate dehydratase, encoded by k141_57_126.